Streptomyces venezuelae (jmcamza/biotech-strains-gems): Fructose and mannose metabolism
Organism: Streptomyces venezuelae
4 reactions and 6 genes.
The model file names no subsystems; reactions are grouped by the subsystem or pathway that their identifiers have in BiGG, VMH, KEGG or MetaCyc, so a group may be only a fragment of its pathway.

1. D Fructose 1 phosphate D glyceraldehyde 3 phosphate lyase (FBA2), EC 4.1.2.13
   D-Fructose 1-phosphate ⇌ Dihydroxyacetone phosphate + D-Glyceraldehyde  (cytosol)
   Genes: WP_055639601.1

2. Mannose 1 phosphate guanylyltransferase (MAN1PT), EC 2.7.7.13
   GTP + H+ + D-Mannose 1-phosphate → GDP-D-mannose + Diphosphate  (cytosol)
   Genes: WP_055642203.1 or WP_055643149.1 or WP_055644658.1

3. L-rhamnose transport via proton symport (RMNt)
   H+ [extracellular space] + L-Rhamnose [extracellular space] → H+ [cytosol] + L-Rhamnose [cytosol]

4. D sorbitol dehydrogenase  D fructose producing (SBTD_D2), EC 1.1.1.15
   NAD+ + D-Sorbitol → D-Fructose + H+ + NADH  (cytosol)
   Genes: WP_055645240.1 or WP_079037308.1

Genes: WP_055639601.1, WP_055642203.1, WP_055643149.1, WP_055644658.1, WP_055645240.1, WP_079037308.1